Transport, Outer Membrane Porin in an organism or community that the file does not name (part 1 of 2)
Subsystem of iETEC_1333 (pascalaldo/bigg_models_data), a genome-scale metabolic model of an organism or community that the file does not name. It holds 287 reactions and 7 genes.
The model file names no subsystems; reactions are grouped by the subsystem or pathway that their identifiers have in BiGG, VMH, KEGG or MetaCyc, so a group may be only a fragment of its pathway.

- (R)-Propane-1,2-diol [extracellular space] ⇌ (R)-Propane-1,2-diol [periplasm]. (R)-Propane-1,2-diol transport via diffusion (extracellular to periplasm), encoded by ETEC_0264 or ETEC_0997 or ETEC_1451 or ETEC_2349.
- (S)-Propane-1,2-diol [extracellular space] ⇌ (S)-Propane-1,2-diol [periplasm]. (S)-Propane-1,2-diol transport via diffusion (extracellular to periplasm), encoded by ETEC_0264 or ETEC_0997 or ETEC_1451 or ETEC_2349.
- 2',3'-Cyclic AMP [extracellular space] ⇌ 2',3'-Cyclic AMP [periplasm]. 23cAMP transport via diffusion (extracellular to periplasm), encoded by ETEC_0264 or ETEC_0997 or ETEC_1451 or ETEC_2349.
- 2',3'-Cyclic CMP [extracellular space] ⇌ 2',3'-Cyclic CMP [periplasm]. 23cCMP transport via diffusion (extracellular to periplasm), encoded by ETEC_0264 or ETEC_0997 or ETEC_1451 or ETEC_2349.
- 2',3'-Cyclic GMP [extracellular space] ⇌ 2',3'-Cyclic GMP [periplasm]. 23cGMP transport via diffusion (extracellular to periplasm), encoded by ETEC_0264 or ETEC_0997 or ETEC_1451 or ETEC_2349.
- 2',3'-Cyclic UMP [extracellular space] ⇌ 2',3'-Cyclic UMP [periplasm]. 23cUMP transport via diffusion (extracellular to periplasm), encoded by ETEC_0264 or ETEC_0997 or ETEC_1451 or ETEC_2349.
- 2,3-diaminopropionate [extracellular space] ⇌ 2,3-diaminopropionate [periplasm]. 2,3-diaminopropionate transport via diffusion, encoded by ETEC_0264 or ETEC_0997 or ETEC_1451 or ETEC_2349.
- meso-2,6-Diaminoheptanedioate [extracellular space] ⇌ meso-2,6-Diaminoheptanedioate [periplasm]. meso-2,6-Diaminoheptanedioate transport via diffusion (extracellular to periplasm), encoded by ETEC_0264 or ETEC_0997 or ETEC_1451 or ETEC_2349.
- 3,4-Dihydroxyphenylacetaldehyde [extracellular space] ⇌ 3,4-Dihydroxyphenylacetaldehyde [periplasm]. dihydroxyphenylacetaldehyde transport via diffusion (extracellular to periplasm), encoded by ETEC_0264 or ETEC_0997 or ETEC_1451 or ETEC_2349.
- 3'-AMP [extracellular space] ⇌ 3'-AMP [periplasm]. 3AMP transport via diffusion (extracellular to periplasm), encoded by ETEC_0264 or ETEC_0997 or ETEC_1451 or ETEC_2349.
- 3'-cmp [extracellular space] ⇌ 3'-cmp [periplasm]. 3CMP transport via diffusion (extracellular to periplasm), encoded by ETEC_0264 or ETEC_0997 or ETEC_1451 or ETEC_2349.
- 3'-GMP [extracellular space] ⇌ 3'-GMP [periplasm]. 3GMP transport via diffusion (extracellular to periplasm), encoded by ETEC_0997 or ETEC_1451 or ETEC_2349 or ETEC_0264.
- 3-Hydroxypropanoate [extracellular space] ⇌ 3-Hydroxypropanoate [periplasm]. 3-hydroxypropionate transport via diffusion (extracellular to periplasm), encoded by ETEC_1451 or ETEC_0997 or ETEC_2349 or ETEC_0264.
- L-alanine-D-glutamate-meso-2,6-diaminoheptanedioate [extracellular space] ⇌ L-alanine-D-glutamate-meso-2,6-diaminoheptanedioate [periplasm]. LalaDgluMdap (tripeptide) transport via diffusion (extracellular to periplasm), encoded by ETEC_0264 or ETEC_0997 or ETEC_1451 or ETEC_2349.
- 3'-UMP [extracellular space] ⇌ 3'-UMP [periplasm]. 3UMP transport via diffusion (extracellular to periplasm), encoded by ETEC_0264 or ETEC_0997 or ETEC_1451 or ETEC_2349.
- 4-Hydroxyphenylacetaldehyde [extracellular space] ⇌ 4-Hydroxyphenylacetaldehyde [periplasm]. 4-hydroxyphenylacetaldehyde transport via diffusion (extracellular to periplasm), encoded by ETEC_0264 or ETEC_0997 or ETEC_1451 or ETEC_2349.
- L-alanine-D-glutamate-meso-2,6-diaminoheptanedioate-D-alanine [extracellular space] ⇌ L-alanine-D-glutamate-meso-2,6-diaminoheptanedioate-D-alanine [periplasm]. LalaDgluMdapDala (pentapeptide) transport via diffusion (extracellular to periplasm), encoded by ETEC_0264 or ETEC_0997 or ETEC_1451 or ETEC_2349.
- 5-Dehydro-D-gluconate [extracellular space] ⇌ 5-Dehydro-D-gluconate [periplasm]. 5-Dehydro-D-gluconate transport via diffusion (extracellular to periplasm), encoded by ETEC_0264 or ETEC_0997 or ETEC_2349 or ETEC_1451.
- 5-Methylthio-D-ribose [extracellular space] ⇌ 5-Methylthio-D-ribose [periplasm]. 5-Methylthio-D-ribose transport via proton diffusion (extracellular to periplasm), encoded by ETEC_1451 or ETEC_0997 or ETEC_2349 or ETEC_0264.
- 4-Aminobutanoate [extracellular space] ⇌ 4-Aminobutanoate [periplasm]. 4-aminobutyrate transport via diffusion (extracellular to periplasm), encoded by ETEC_0264 or ETEC_0997 or ETEC_1451 or ETEC_2349.
- Acetoacetate [extracellular space] ⇌ Acetoacetate [periplasm]. acetoacetate transport via diffusion (extracellular to periplasm), encoded by ETEC_0264 or ETEC_0997 or ETEC_1451 or ETEC_2349.
- Acetaldehyde [extracellular space] ⇌ Acetaldehyde [periplasm]. acetaldehyde transport via diffusion (extracellular to periplasm), encoded by ETEC_0264 or ETEC_0997 or ETEC_1451 or ETEC_2349.
- N-Acetyl-D-galactosamine 1-phosphate [extracellular space] ⇌ N-Acetyl-D-galactosamine 1-phosphate [periplasm]. N-acetyl-D-galactosamine 1-phosphate transport via diffusion (extracellular to periplasm), encoded by ETEC_0264 or ETEC_0997 or ETEC_1451 or ETEC_2349.
- N-Acetyl-D-galactosamine [extracellular space] ⇌ N-Acetyl-D-galactosamine [periplasm]. N-acetyl-D-galactosamine transport via diffusion (extracellular to periplasm), encoded by ETEC_0264 or ETEC_0997 or ETEC_1451 or ETEC_2349.
- N-Acetyl-D-glucosamine 1-phosphate [extracellular space] ⇌ N-Acetyl-D-glucosamine 1-phosphate [periplasm]. N-acetyl-D-glucosamine 1-phosphate transport via diffusion (extracellular to periplasm), encoded by ETEC_0264 or ETEC_0997 or ETEC_1451 or ETEC_2349.
- N-Acetyl-D-glucosamine [extracellular space] ⇌ N-Acetyl-D-glucosamine [periplasm]. N-Acetyl-D-glucosamine transport via diffusion (extracellular to periplasm), encoded by ETEC_0264 or ETEC_0997 or ETEC_1451 or ETEC_2349.
- N-Acetyl-D-mannosamine [extracellular space] ⇌ N-Acetyl-D-mannosamine [periplasm]. N-acetyl-D-mannosamine transport via diffusion (extracellular to periplasm), encoded by ETEC_0264 or ETEC_0997 or ETEC_1451 or ETEC_2349.
- N-Acetylmuramate [extracellular space] → N-Acetylmuramate [periplasm]. N-acetylmuramate transport via diffusion (extracellular to periplasm), encoded by ETEC_0264 or ETEC_0997 or ETEC_1451 or ETEC_2349.
- O-Acetyl-L-serine [extracellular space] ⇌ O-Acetyl-L-serine [periplasm]. O-Acetyl-L-serine transport via diffusion (extracellular to periplasm), encoded by ETEC_1451 or ETEC_2349 or ETEC_0264 or ETEC_0997.
- Acetate [extracellular space] ⇌ Acetate [periplasm]. Acetate transport via diffusion (extracellular to periplasm), encoded by ETEC_0264 or ETEC_0997 or ETEC_1451 or ETEC_2349.
- Adenine [extracellular space] ⇌ Adenine [periplasm]. adenine transport via diffusion (extracellular to periplasm), encoded by ETEC_0264 or ETEC_0997 or ETEC_1451 or ETEC_2349.
- Agmatine [extracellular space] ⇌ Agmatine [periplasm]. agmatine transport via diffusion (extracellular to periplasm), encoded by ETEC_0264 or ETEC_0997 or ETEC_1451 or ETEC_2349.
- 2-Oxoglutarate [extracellular space] ⇌ 2-Oxoglutarate [periplasm]. alpha-ketoglutarate transport via diffusion (extracellular to periplasm), encoded by ETEC_0264 or ETEC_0997 or ETEC_1451 or ETEC_2349.
- D-Alanyl-D-alanine [extracellular space] ⇌ D-Alanyl-D-alanine [periplasm]. D-alanyl-D-alanine (DalaDala) transport via diffusion (extracellular to periplasm), encoded by ETEC_0264 or ETEC_0997 or ETEC_1451 or ETEC_2349.
- L-Alanine [extracellular space] ⇌ L-Alanine [periplasm]. L-alanine transport via diffusion (extracellular to periplasm), encoded by ETEC_0264 or ETEC_0997 or ETEC_1451 or ETEC_2349.
- Allantoin [extracellular space] ⇌ Allantoin [periplasm]. allantoin transport via diffusion (extracellular to periplasm), encoded by ETEC_0264 or ETEC_0997 or ETEC_1451 or ETEC_2349.
- D-Allose [extracellular space] ⇌ D-Allose [periplasm]. Allose transport via diffusion (extracellular to periplasm), encoded by ETEC_0264 or ETEC_0997 or ETEC_1451 or ETEC_2349.
- AMP [extracellular space] ⇌ AMP [periplasm]. AMP transport via diffusion (extracellular to periplasm), encoded by ETEC_2349 or ETEC_0997 or ETEC_1451 or ETEC_0264.
- N-Acetyl-D-glucosamine(anhydrous)N-Acetylmuramic acid [extracellular space] ⇌ N-Acetyl-D-glucosamine(anhydrous)N-Acetylmuramic acid [periplasm]. GlcNAc-anhMurNAc transport via diffusion (extracellular to periplasm), encoded by ETEC_0264 or ETEC_0997 or ETEC_1451 or ETEC_2349.
- Arbutin [extracellular space] → Arbutin [periplasm]. arbutin transport via diffusion (extracellular to periplasm), encoded by ETEC_2349 or ETEC_1451 or ETEC_0264 or ETEC_0997.
- L-Arabinose [extracellular space] ⇌ L-Arabinose [periplasm]. L-arabinose transport via diffusion (extracellular to periplasm), encoded by ETEC_0264 or ETEC_0997 or ETEC_1451 or ETEC_2349.
- L-Arginine [extracellular space] ⇌ L-Arginine [periplasm]. L-arginine transport via diffusion (extracellular to periplasm), encoded by ETEC_0264 or ETEC_0997 or ETEC_1451 or ETEC_2349.
- L-Ascorbate [extracellular space] ⇌ L-Ascorbate [periplasm]. L-ascorbate transport via diffusion (extracellular to periplasm), encoded by ETEC_0264 or ETEC_0997 or ETEC_1451 or ETEC_2349.
- L-Asparagine [extracellular space] ⇌ L-Asparagine [periplasm]. L-asparagine transport via diffusion (extracellular to periplasm), encoded by ETEC_0264 or ETEC_0997 or ETEC_1451 or ETEC_2349.
- arsenite [extracellular space] ⇌ arsenite [periplasm]. arsenite transport via diffusion (extracellular to periplasm), encoded by ETEC_0264 or ETEC_0997 or ETEC_1451 or ETEC_2349.
- L-Aspartate [extracellular space] ⇌ L-Aspartate [periplasm]. L-aspartate transport via diffusion (extracellular to periplasm), encoded by ETEC_0264 or ETEC_0997 or ETEC_1451 or ETEC_2349.
- beta-Alanine [extracellular space] ⇌ beta-Alanine [periplasm]. beta-alanine transport via diffusion (extracellular to periplasm), encoded by ETEC_0264 or ETEC_0997 or ETEC_1451 or ETEC_2349.
- Biotin [extracellular space] ⇌ Biotin [periplasm]. Biotin transport via diffusion (extracellular to periplasm), encoded by ETEC_2349 or ETEC_1451 or ETEC_0264 or ETEC_0997.
- butanesulfonate [extracellular space] ⇌ butanesulfonate [periplasm]. butanesulfonate transport via diffusion (extracellular to periplasm), encoded by ETEC_0264 or ETEC_0997 or ETEC_1451 or ETEC_2349.
- Butyrate (n-C4:0) [extracellular space] ⇌ Butyrate (n-C4:0) [periplasm]. Butyrate transport via diffusion (extracellular to periplasm), encoded by ETEC_0264 or ETEC_0997 or ETEC_1451 or ETEC_2349.
- Calcium [extracellular space] ⇌ Calcium [periplasm]. calcium (Ca+2) transport via diffusion (extracellular to periplasm) (EC 3.6.3.8), encoded by ETEC_0264 or ETEC_0997 or ETEC_1451 or ETEC_2349.
- Cadmium [extracellular space] ⇌ Cadmium [periplasm]. cadmium (Cd+2) transport via diffusion (extracellular to periplasm), encoded by ETEC_0264 or ETEC_0997 or ETEC_1451 or ETEC_2349.
- Cys-Gly [extracellular space] ⇌ Cys-Gly [periplasm]. L-Cysteinylglycine transport via diffusion (extracellular to periplasm), encoded by ETEC_0264 or ETEC_0997 or ETEC_1451 or ETEC_2349.
- Choline [extracellular space] ⇌ Choline [periplasm]. choline transport via diffusion (extracellular to periplasm), encoded by ETEC_0264 or ETEC_0997 or ETEC_1451 or ETEC_2349.
- N,N'-diacetylchitobiose [extracellular space] ⇌ N,N'-diacetylchitobiose [periplasm]. chitobiose transport via diffusion (extracellular to periplasm), encoded by ETEC_2349 or ETEC_0997 or ETEC_1451 or ETEC_0264.
- Citrate [extracellular space] ⇌ Citrate [periplasm]. citrate transport via diffusion (extracellular to periplasm), encoded by ETEC_0264 or ETEC_0997 or ETEC_1451 or ETEC_2349.
- Chloride [extracellular space] ⇌ Chloride [periplasm]. chloride (Cl-1) transport via diffusion (extracellular to periplasm), encoded by ETEC_0264 or ETEC_0997 or ETEC_1451 or ETEC_2349.
- CMP [extracellular space] ⇌ CMP [periplasm]. CMP transport via diffusion (extracellular to periplasm), encoded by ETEC_0264 or ETEC_0997 or ETEC_1451 or ETEC_2349.
- Chloramphenicol [extracellular space] ⇌ Chloramphenicol [periplasm]. Chloramphenicol transport via diffusion (extracellular to periplasm), encoded by ETEC_1451 or ETEC_2349 or ETEC_0997 or ETEC_0264.
- CO2 [extracellular space] ⇌ CO2 [periplasm]. CO2 transport via diffusion (extracellular to periplasm), encoded by ETEC_0264 or ETEC_0997 or ETEC_1451 or ETEC_2349.
- Co2+ [extracellular space] ⇌ Co2+ [periplasm]. cobalt (Co+2) transport via diffusion (extracellular to periplasm), encoded by ETEC_0264 or ETEC_0997 or ETEC_1451 or ETEC_2349.
- D-Carnitine [extracellular space] ⇌ D-Carnitine [periplasm]. D-carnitine transport via diffusion (extracellular to periplasm), encoded by ETEC_1451 or ETEC_2349 or ETEC_0997 or ETEC_0264.
- L-Carnitine [extracellular space] ⇌ L-Carnitine [periplasm]. L-carnitine transport via diffusion (extracellular to periplasm), encoded by ETEC_0264 or ETEC_0997 or ETEC_1451 or ETEC_2349.
- Cytosine [extracellular space] ⇌ Cytosine [periplasm]. cytosine transport via diffusion (extracellular to periplasm), encoded by ETEC_0264 or ETEC_0997 or ETEC_1451 or ETEC_2349.
- Cu2+ [extracellular space] ⇌ Cu2+ [periplasm]. copper (Cu+2) transport via diffusion (extracellular to periplasm), encoded by ETEC_2349 or ETEC_0264 or ETEC_0997 or ETEC_1451.
- Cu+ [extracellular space] ⇌ Cu+ [periplasm]. copper (Cu+1) transport via diffusion (extracellular to periplasm), encoded by ETEC_0264 or ETEC_0997 or ETEC_1451 or ETEC_2349.
- Hydrogen cyanide [extracellular space] ⇌ Hydrogen cyanide [periplasm]. Cyanide transport via diffusion (extracellular to periplasm), encoded by ETEC_0264 or ETEC_0997 or ETEC_1451 or ETEC_2349.
- Cyanate [extracellular space] ⇌ Cyanate [periplasm]. Cyanate transport via diffusion (extracellular to periplasm), encoded by ETEC_0264 or ETEC_0997 or ETEC_1451 or ETEC_2349.
- D-Cysteine [extracellular space] ⇌ D-Cysteine [periplasm]. D-cysteine transport via diffusion (extracellular to periplasm), encoded by ETEC_0264 or ETEC_0997 or ETEC_1451 or ETEC_2349.
- L-Cysteine [extracellular space] ⇌ L-Cysteine [periplasm]. L-cysteine transport via diffusion (extracellular to periplasm), encoded by ETEC_0264 or ETEC_0997 or ETEC_1451 or ETEC_2349.
- Cytidine [extracellular space] ⇌ Cytidine [periplasm]. cytidine transport via diffusion (extracellular to periplasm), encoded by ETEC_0264 or ETEC_0997 or ETEC_1451 or ETEC_2349.
- D-Alanine [extracellular space] ⇌ D-Alanine [periplasm]. D-Alanine transport via diffusion (extracellular to periplasm), encoded by ETEC_0264 or ETEC_0997 or ETEC_1451 or ETEC_2349.
- dAMP [extracellular space] ⇌ dAMP [periplasm]. dAMP transport via diffusion (extracellular to periplasm), encoded by ETEC_0264 or ETEC_0997 or ETEC_1451 or ETEC_2349.
- 1,5-Diaminopentane [extracellular space] ⇌ 1,5-Diaminopentane [periplasm]. 1,5-Diaminopentane transport via diffusion (extracellular to periplasm), encoded by ETEC_0264 or ETEC_0997 or ETEC_1451 or ETEC_2349.
- Decanoate (n-C10:0) [extracellular space] ⇌ Decanoate (n-C10:0) [periplasm]. Decanoate transport via diffusion (extracellular to periplasm), encoded by ETEC_0264 or ETEC_0997 or ETEC_1451 or ETEC_2349.
- dCMP [extracellular space] ⇌ dCMP [periplasm]. dCMP transport via diffusion (extracellular to periplasm), encoded by ETEC_0264 or ETEC_0997 or ETEC_1451 or ETEC_2349.
- 2-Dehydro-3-deoxy-D-gluconate [extracellular space] ⇌ 2-Dehydro-3-deoxy-D-gluconate [periplasm]. 2-dehydro-3-deoxy-D-gluconate transport via diffusion (extracellular to periplasm), encoded by ETEC_0997 or ETEC_1451 or ETEC_2349 or ETEC_0264.
- dGMP [extracellular space] ⇌ dGMP [periplasm]. dGMP transport via diffusion (extracellular to periplasm), encoded by ETEC_0264 or ETEC_0997 or ETEC_1451 or ETEC_2349.
- Deoxyguanosine [extracellular space] ⇌ Deoxyguanosine [periplasm]. deoxyguanosine transport via diffusion (extracellular to periplasm), encoded by ETEC_0264 or ETEC_0997 or ETEC_1451 or ETEC_2349.
- Dihydroxyacetone [extracellular space] ⇌ Dihydroxyacetone [periplasm]. Dihydroxyacetone transport via diffusion (extracellular to periplasm), encoded by ETEC_0264 or ETEC_0997 or ETEC_1451 or ETEC_2349.
- dIMP [extracellular space] ⇌ dIMP [periplasm]. dIMP transport via diffusion (extracellular to periplasm), encoded by ETEC_0264 or ETEC_0997 or ETEC_1451 or ETEC_2349.
- Deoxyinosine [extracellular space] ⇌ Deoxyinosine [periplasm]. deoxyinosine transport via diffusion (extracellular to periplasm), encoded by ETEC_0264 or ETEC_0997 or ETEC_1451 or ETEC_2349.
- Dimethyl sulfoxide [extracellular space] ⇌ Dimethyl sulfoxide [periplasm]. Dimethyl sulfoxide transport via diffusion (extracellular to periplasm), encoded by ETEC_0264 or ETEC_0997 or ETEC_1451 or ETEC_2349.
- Dimethyl sulfide [extracellular space] ⇌ Dimethyl sulfide [periplasm]. Dimethyl sulfide transport via diffusion (extracellular to periplasm), encoded by ETEC_0264 or ETEC_0997 or ETEC_1451 or ETEC_2349.
- Dopamine [extracellular space] ⇌ Dopamine [periplasm]. dopamine transport via diffusion (extracellular to periplasm), encoded by ETEC_0264 or ETEC_0997 or ETEC_1451 or ETEC_2349.
- doxorubicin [extracellular space] ⇌ doxorubicin [periplasm]. Doxorubicin transport via diffusion (extracellular to periplasm), encoded by ETEC_1451 or ETEC_2349 or ETEC_0997 or ETEC_0264.
- D-Serine [extracellular space] ⇌ D-Serine [periplasm]. D-serine transport via diffusion (extracellular to periplasm), encoded by ETEC_0264 or ETEC_0997 or ETEC_1451 or ETEC_2349.
- dTMP [extracellular space] ⇌ dTMP [periplasm]. dTMP transport via diffusion (extracellular to periplasm), encoded by ETEC_0264 or ETEC_0997 or ETEC_1451 or ETEC_2349.
- dUMP [extracellular space] ⇌ dUMP [periplasm]. dUMP transport via diffusion (extracellular to periplasm), encoded by ETEC_0264 or ETEC_0997 or ETEC_1451 or ETEC_2349.
- Ethanolamine [extracellular space] ⇌ Ethanolamine [periplasm]. ethanolamine transport via diffusion (extracellular), encoded by ETEC_0264 or ETEC_0997 or ETEC_1451 or ETEC_2349.
- ethanesulfonate [extracellular space] ⇌ ethanesulfonate [periplasm]. ethanesulfonate transport via diffusion (extracellular to periplasm), encoded by ETEC_0264 or ETEC_0997 or ETEC_1451 or ETEC_2349.
- Ethanol [extracellular space] ⇌ Ethanol [periplasm]. ethanol transport via diffusion (extracellular to periplasm), encoded by ETEC_0264 or ETEC_0997 or ETEC_1451 or ETEC_2349.
- D-Fructose 6-phosphate [extracellular space] ⇌ D-Fructose 6-phosphate [periplasm]. fructose 6-phosphate transport via diffusion (extracellular to periplasm), encoded by ETEC_0264 or ETEC_0997 or ETEC_1451 or ETEC_2349.
- Formaldehyde [extracellular space] ⇌ Formaldehyde [periplasm]. formaldehyde transport via diffusion (extracellular to periplasm), encoded by ETEC_0264 or ETEC_0997 or ETEC_1451 or ETEC_2349.
- Fe2+ [extracellular space] ⇌ Fe2+ [periplasm]. iron (II) transport via diffusion (extracellular to periplasm), encoded by ETEC_0264 or ETEC_0997 or ETEC_1451 or ETEC_2349.
- Fe3+ [extracellular space] ⇌ Fe3+ [periplasm]. iron (III) transport via diffusion (extracellular to periplasm), encoded by ETEC_0264 or ETEC_0997 or ETEC_1451 or ETEC_2349.
- Formate [extracellular space] ⇌ Formate [periplasm]. formate transport via diffusion (extracellular to periplasm), encoded by ETEC_0264 or ETEC_0997 or ETEC_1451 or ETEC_2349.
- fructoselysine [extracellular space] ⇌ fructoselysine [periplasm]. fructoselysine transporter via diffusion (extracellular), encoded by ETEC_0264 or ETEC_0997 or ETEC_1451 or ETEC_2349.
- D-Fructuronate [extracellular space] ⇌ D-Fructuronate [periplasm]. D-fructuronate transport via diffusion (extracellular), encoded by ETEC_0264 or ETEC_0997 or ETEC_1451 or ETEC_2349.
- D-Fructose [extracellular space] ⇌ D-Fructose [periplasm]. D-fructose transport via diffusion (extracellular to periplasm), encoded by ETEC_0264 or ETEC_0997 or ETEC_1451 or ETEC_2349.
- L-Fucose [extracellular space] ⇌ L-Fucose [periplasm]. L-fucose transport via diffusion (extracellular to periplasm), encoded by ETEC_0264 or ETEC_0997 or ETEC_1451 or ETEC_2349.
- Fumarate [extracellular space] ⇌ Fumarate [periplasm]. Fumarate transport via diffusion (extracellular to periplasm), encoded by ETEC_0264 or ETEC_0997 or ETEC_1451 or ETEC_2349.
- fusidic acid [extracellular space] ⇌ fusidic acid [periplasm]. Fusidic acid transport via diffusion (extracellular to periplasm), encoded by ETEC_1451 or ETEC_2349 or ETEC_0997 or ETEC_0264.
- D-Glucose 1-phosphate [extracellular space] ⇌ D-Glucose 1-phosphate [periplasm]. D-glucose 1-phosphate transport via diffusion, encoded by ETEC_0264 or ETEC_0997 or ETEC_1451 or ETEC_2349.
- sn-Glycero-3-phosphocholine [extracellular space] ⇌ sn-Glycero-3-phosphocholine [periplasm]. glycero-3-phosphocholine transport via diffusion (extracellular to periplasm), encoded by ETEC_0264 or ETEC_0997 or ETEC_1451 or ETEC_2349.
- sn-Glycero-3-phosphoethanolamine [extracellular space] ⇌ sn-Glycero-3-phosphoethanolamine [periplasm]. glycero-3-phosphoethanolamine transport via diffusion (extracellular to periplasm), encoded by ETEC_0997 or ETEC_1451 or ETEC_2349 or ETEC_0264.
- Glycerophosphoglycerol [extracellular space] ⇌ Glycerophosphoglycerol [periplasm]. glycerophoglycerol transport via diffusion (extracellular to periplasm), encoded by ETEC_0264 or ETEC_0997 or ETEC_1451 or ETEC_2349.
- sn-Glycero-3-phospho-1-inositol [extracellular space] ⇌ sn-Glycero-3-phospho-1-inositol [periplasm]. glycero-3-phospho-1-inositol transport via diffusion (extracellular to periplasm), encoded by ETEC_0264 or ETEC_0997 or ETEC_1451 or ETEC_2349.
- Glycerophosphoserine [extracellular space] ⇌ Glycerophosphoserine [periplasm]. glycerophosphserine transport via diffusion (extracellular to periplasm), encoded by ETEC_0264 or ETEC_0997 or ETEC_1451 or ETEC_2349.
- D-Glucose 6-phosphate [extracellular space] ⇌ D-Glucose 6-phosphate [periplasm]. glucose 6-phosphate transport via diffusion (extracellular to periplasm), encoded by ETEC_0264 or ETEC_0997 or ETEC_1451 or ETEC_2349.
- alpha-D-Galactose 1-phosphate [extracellular space] ⇌ alpha-D-Galactose 1-phosphate [periplasm]. D-galactose 1-phosphate transport via diffusion (extracellular to periplasm), encoded by ETEC_0264 or ETEC_0997 or ETEC_1451 or ETEC_2349.
- beta D-Galactose [extracellular space] ⇌ beta D-Galactose [periplasm]. beta D-galactose transport via diffusion (extracellular to periplasm), encoded by ETEC_0264 or ETEC_0997 or ETEC_1451 or ETEC_2349.
- L-Galactonate [extracellular space] ⇌ L-Galactonate [periplasm]. L-galactonate transport via diffusion (extracellular to periplasm), encoded by ETEC_2349 or ETEC_1451 or ETEC_0997 or ETEC_0264.
- D-Galactonate [extracellular space] ⇌ D-Galactonate [periplasm]. D-galactonate transport via diffusion (extracellular to periplasm), encoded by ETEC_0264 or ETEC_0997 or ETEC_1451 or ETEC_2349.
- D-Galactarate [extracellular space] ⇌ D-Galactarate [periplasm]. D-galactarte transport via diffusion (extracellular to periplasm), encoded by ETEC_0264 or ETEC_0997 or ETEC_1451 or ETEC_2349.
- Galactitol [extracellular space] ⇌ Galactitol [periplasm]. Galactitol transport via diffusion (extracellular to periplasm), encoded by ETEC_0264 or ETEC_0997 or ETEC_1451 or ETEC_2349.
- D-Galacturonate [extracellular space] ⇌ D-Galacturonate [periplasm]. D-galacturonate transport via diffusion (extracellular to periplasm), encoded by ETEC_0264 or ETEC_0997 or ETEC_1451 or ETEC_2349.
- D-Galactose [extracellular space] ⇌ D-Galactose [periplasm]. D-galactose transport via diffusion (extracellular to periplasm), encoded by ETEC_0264 or ETEC_0997 or ETEC_1451 or ETEC_2349.
- D-Glucosamine 6-phosphate [extracellular space] ⇌ D-Glucosamine 6-phosphate [periplasm]. D-glucosamine 6-phosphate transport via diffusion (extracellular to periplasm), encoded by ETEC_0264 or ETEC_0997 or ETEC_1451 or ETEC_2349.
- D-Glucosamine [extracellular space] ⇌ D-Glucosamine [periplasm]. D-glucosamine transport via diffusion (extracellular to periplasm), encoded by ETEC_0264 or ETEC_0997 or ETEC_1451 or ETEC_2349.
- gamma-butyrobetaine [extracellular space] ⇌ gamma-butyrobetaine [periplasm]. gamma-butyrobetaine transport via diffusion (extracellular to periplasm), encoded by ETEC_0264 or ETEC_0997 or ETEC_1451 or ETEC_2349.
- GDP [extracellular space] ⇌ GDP [periplasm]. GDP transport via diffusion (extracellular to periplasm), encoded by ETEC_1451 or ETEC_2349 or ETEC_0997 or ETEC_0264.
- D-Gluconate [extracellular space] ⇌ D-Gluconate [periplasm]. D-gluconate transport via diffusion (extracellular to periplasm), encoded by ETEC_0264 or ETEC_0997 or ETEC_1451 or ETEC_2349.
- D-Glucarate [extracellular space] ⇌ D-Glucarate [periplasm]. D-glucarate transport via diffusion (extracellular to periplasm), encoded by ETEC_0264 or ETEC_0997 or ETEC_1451 or ETEC_2349.
- D-Glucuronate 1-phosphate [extracellular space] ⇌ D-Glucuronate 1-phosphate [periplasm]. D-glucuronate 1-phosphate transport via diffusion (extracellular to periplasm), encoded by ETEC_0264 or ETEC_0997 or ETEC_1451 or ETEC_2349.
- D-Glucuronate [extracellular space] ⇌ D-Glucuronate [periplasm]. D-glucuronat transport via diffusion (extracellular to periplasm), encoded by ETEC_0264 or ETEC_0997 or ETEC_1451 or ETEC_2349.
- D-Glucose [extracellular space] ⇌ D-Glucose [periplasm]. glucose transport via diffusion (extracellular to periplasm), encoded by ETEC_0264 or ETEC_0997 or ETEC_1451 or ETEC_2349.
- L-Glutamine [extracellular space] ⇌ L-Glutamine [periplasm]. L-glutamine transport via diffusion (extracellular to periplasm), encoded by ETEC_0264 or ETEC_0997 or ETEC_1451 or ETEC_2349.
- L-Glutamate [extracellular space] ⇌ L-Glutamate [periplasm]. L-glutamate transport via diffusion (extracellular to periplasm), encoded by ETEC_0264 or ETEC_0997 or ETEC_1451 or ETEC_2349.
- D-Glyceraldehyde [extracellular space] ⇌ D-Glyceraldehyde [periplasm]. Glyceraldehyde transport via diffusion (extracellular to periplasm), encoded by ETEC_0264 or ETEC_0997 or ETEC_1451 or ETEC_2349.
- Glycine betaine [extracellular space] ⇌ Glycine betaine [periplasm]. Glycine betaine transport via diffusion (extracellular to periplasm), encoded by ETEC_0264 or ETEC_0997 or ETEC_1451 or ETEC_2349.
- Glycerol 2-phosphate [extracellular space] ⇌ Glycerol 2-phosphate [periplasm]. Glycerol-2-phosphate transport via diffusion (extracellular to periplasm), encoded by ETEC_2349 or ETEC_0264 or ETEC_0997 or ETEC_1451.
- Glycerol 3-phosphate [extracellular space] ⇌ Glycerol 3-phosphate [periplasm]. Glycerol-3-phosphate transport via diffusion (extracellular to periplasm), encoded by ETEC_0264 or ETEC_0997 or ETEC_1451 or ETEC_2349.
- (R)-Glycerate [extracellular space] ⇌ (R)-Glycerate [periplasm]. D-glycerate transport via diffusion (extracellular to periplasm), encoded by ETEC_0264 or ETEC_0997 or ETEC_1451 or ETEC_2349.
- Glycolate [extracellular space] ⇌ Glycolate [periplasm]. glycolate transport via diffusion (extracellular to periplasm), encoded by ETEC_0264 or ETEC_0997 or ETEC_1451 or ETEC_2349.
- Glycerol [extracellular space] ⇌ Glycerol [periplasm]. glycerol transport via diffusion (extracellular to periplasm), encoded by ETEC_0264 or ETEC_0997 or ETEC_1451 or ETEC_2349.
- Glycine [extracellular space] ⇌ Glycine [periplasm]. Glycine transport via diffusion (extracellular to periplasm), encoded by ETEC_0264 or ETEC_0997 or ETEC_1451 or ETEC_2349.
- GMP [extracellular space] ⇌ GMP [periplasm]. GMP transport via diffusion (extracellular to periplasm), encoded by ETEC_1451 or ETEC_2349 or ETEC_0264 or ETEC_0997.
- Guanosine [extracellular space] ⇌ Guanosine [periplasm]. guanosine transport via diffusion (extracellular to periplasm), encoded by ETEC_0264 or ETEC_0997 or ETEC_1451 or ETEC_2349.
- Oxidized glutathione [extracellular space] ⇌ Oxidized glutathione [periplasm]. glutathione (ox) transport via diffusion (extracellular to periplasm), encoded by ETEC_0264 or ETEC_0997 or ETEC_1451 or ETEC_2349.
- Reduced glutathione [extracellular space] ⇌ Reduced glutathione [periplasm]. glutathione transport via diffusion (extracellular to periplasm), encoded by ETEC_0264 or ETEC_0997 or ETEC_1451 or ETEC_2349.